AGORA2 Escherichia coli 09BKT078844: Nucleotide salvage pathway
Organism: Escherichia coli 09BKT078844
4 reactions and 6 genes.

1. Adenine Phosphoribosyltransferase (ADPT), EC 2.4.2.7, 2.4.2.8
   Adenine + 5-Phospho-alpha-D-ribose 1-diphosphate -> AMP + Diphosphate  (cytosol)
   Genes: BC27_RS21670 or WP_001301904.1

2. Guanine Phosphoribosyltransferase (GUAPRT), EC 2.4.2.22, 2.4.2.7, 2.4.2.8
   Guanine + 5-Phospho-alpha-D-ribose 1-diphosphate -> GMP + Diphosphate  (cytosol)
   Genes: BC27_RS23550 or BC27_RS22825

3. Hypoxanthine Phosphoribosyltransferase (Hypoxanthine) (HXPRT), EC 2.4.2.8
   Hypoxanthine + 5-Phospho-alpha-D-ribose 1-diphosphate -> IMP + Diphosphate  (cytosol)
   Genes: BC27_RS23550

4. uracil phosphoribosyltransferase (UPPRT), EC 2.4.2.9
   5-Phospho-alpha-D-ribose 1-diphosphate + uracil -> Diphosphate + UMP  (cytosol)
   Genes: (WP_001295473.1 or BC27_RS09535) and unknown gene

Genes: BC27_RS21670, WP_001301904.1, BC27_RS23550, BC27_RS22825, WP_001295473.1, BC27_RS09535